Valine, leucine and isoleucine degradation in an organism or community that the file does not name
Subsystem of Aliivibrio_sp_A37_bc81_testmultiplegenomes (TheMEMOLab/SalmonMicrobialGenomeAtlas_SMGA), a genome-scale metabolic model of an organism or community that the file does not name. It holds 4 reactions and 6 genes.
The model file names no subsystems; reactions are grouped by the subsystem or pathway that their identifiers have in BiGG, VMH, KEGG or MetaCyc, so a group may be only a fragment of its pathway.

1. acetyl CoA propanoyl CoA 2 C acetyltransferase, EC 2.3.1.16, 2.3.1.9
   Acetyl-CoA + Propanoyl-CoA <-> CoA + 2-Methyl-3-acetoacetyl-CoA  (cytosol)
   Genes: Aliivibrio_sp._A37_bc81__testmultiplegenomes.RAST.CDS.2067 or Aliivibrio_sp._A37_bc81__testmultiplegenomes.RAST.CDS.1317

2. 2S 3S 3 hydroxy 2 methylbutanoyl CoA NAD plus oxidoreductase, EC 1.1.1.178, 1.1.1.35
   NAD+ + (S)-3-Hydroxy-2-methylbutyryl-CoA <-> H+ + NADH + 2-Methyl-3-acetoacetyl-CoA  (cytosol)
   Genes: Aliivibrio_sp._A37_bc81__testmultiplegenomes.RAST.CDS.2068 or Aliivibrio_sp._A37_bc81__testmultiplegenomes.RAST.CDS.1316 or Aliivibrio_sp._A37_bc81__testmultiplegenomes.RAST.CDS.1315

3. 2S 3S 3 Hydroxy 2 methylbutanoyl CoA hydro liase, EC 4.2.1.17
   (S)-3-Hydroxy-2-methylbutyryl-CoA <-> H2O + Trans-2-Methylbut-2-enoyl-CoA  (cytosol)
   Genes: Aliivibrio_sp._A37_bc81__testmultiplegenomes.RAST.CDS.3914 or Aliivibrio_sp._A37_bc81__testmultiplegenomes.RAST.CDS.1315 or Aliivibrio_sp._A37_bc81__testmultiplegenomes.RAST.CDS.1316 or Aliivibrio_sp._A37_bc81__testmultiplegenomes.RAST.CDS.2068

4. S 3 Hydroxyisobutyryl CoA hydro lyase, EC 4.2.1.17
   H2O + 2-Methylprop-2-enoyl-CoA <-> (S)-3-Hydroxyisobutyryl-CoA  (cytosol)
   Genes: Aliivibrio_sp._A37_bc81__testmultiplegenomes.RAST.CDS.3914 or Aliivibrio_sp._A37_bc81__testmultiplegenomes.RAST.CDS.1315 or Aliivibrio_sp._A37_bc81__testmultiplegenomes.RAST.CDS.2068 or Aliivibrio_sp._A37_bc81__testmultiplegenomes.RAST.CDS.1316